One subsystem of Gut microbiome atlas model msp_0493, a genome-scale metabolic model of [Eubacterium] sp. CAG:603 & sp.  2789STDY5608818 (metagenomic species pangenome msp_0493): 44 reactions.
The model file names no subsystems; reactions are grouped by the subsystem or pathway that their identifiers have in BiGG, VMH, KEGG or MetaCyc, so a group may be only a fragment of its pathway.

1. Cytidine-5'-monophosphate phosphoribo(deoxyribo)hydrolase, EC 3.2.2.10
   H2O + CMP ⇌ ribose-5-phosphate + Cytosine  (cytosol)

2. Cytidine:orthophosphate alpha-D-ribosyltransferase, EC 2.4.2.2
   Phosphate + H+ + Cytidine ⇌ Cytosine + Ribose 1-phosphate  (cytosol)

3. Uridine:orthophosphate ribosyltransferase, EC 2.4.2.2, 2.4.2.3
   Phosphate + H+ + Uridine ⇌ Uracil + Ribose 1-phosphate  (cytosol)

4. UMP:pyrophosphate phosphoribosyltransferase, EC 2.4.2.9
   Uracil + PRPP → PPi + UMP  (cytosol)

5. ATP:nucleoside-phosphate phosphotransferase, EC 2.7.4.4, 2.7.4.14, 2.7.4.22, 2.7.4.-
   ATP + UMP ⇌ ADP + UDP  (cytosol)

6. Uridine 5'-monophosphate phosphohydrolase, EC 3.1.3.5, 3.1.3.5
   H2O + UMP → Phosphate + H+ + Uridine  (cytosol)

7. ATP:uridine 5'-phosphotransferase, EC 2.7.1.48
   ATP + Uridine → ADP + UMP  (cytosol)

8. Orotidine-5'-phosphate carboxy-lyase, EC 4.1.1.23
   H+ + Orotidylic acid ⇌ CO2 + UMP  (cytosol)

9. UTP:uridine 5'-phosphotransferase, EC 2.7.1.48
   UTP + Uridine → UDP + UMP  (cytosol)

10. GTP:uridine 5'-phosphotransferase, EC 2.7.1.48
   GTP + Uridine → GDP + UMP  (cytosol)

11. ITP:uridine 5'-phosphotransferase, EC 2.7.1.48
   ITP + Uridine → IDP + UMP  (cytosol)

12. dGTP:uridine 5'-phosphotransferase, EC 2.7.1.48
   dGTP + Uridine → UMP + dGDP  (cytosol)

13. dUTP:uridine 5'-phosphotransferase, EC 2.7.1.48
   Uridine + dUTP → UMP + dUDP  (cytosol)

14. deoxyuridine:orthophosphate 2-deoxy-D-ribosyltransferase, EC 2.4.2.1, 2.4.2.4, 2.4.2.23, 2.4.2.2
   Phosphate + H+ + Deoxyuridine ⇌ Uracil + deoxyribose-1-phosphate  (cytosol)

15. Thymidine:orthophosphate deoxyribosyltransferase, EC 2.4.2.4
   Phosphate + H+ + Thymidine ⇌ Thymine + deoxyribose-1-phosphate  (cytosol)

16. Cytidine-5'-monophosphate phosphohydrolase, EC 3.1.3.5, 3.1.3.5
   H2O + CMP → Phosphate + H+ + Cytidine  (cytosol)

17. ATP:cytidine 5'-phosphotransferase, EC 2.7.1.48
   ATP + Cytidine → ADP + CMP  (cytosol)

18. UTP:cytidine 5'-phosphotransferase, EC 2.7.1.48
   UTP + Cytidine → UDP + CMP  (cytosol)

19. GTP:cytidine 5'-phosphotransferase, EC 2.7.1.48
   GTP + Cytidine → GDP + CMP  (cytosol)

20. ITP:cytidine 5'-phosphotransferase, EC 2.7.1.48
   ITP + Cytidine → CMP + IDP  (cytosol)

21. Cytidine aminohydrolase, EC 3.5.4.5
   H2O + H+ + Cytidine → NH3 + Uridine  (cytosol)

22. dGTP:cytidine 5'-phosphotransferase, EC 2.7.1.48
   dGTP + Cytidine → CMP + dGDP  (cytosol)

23. dUTP:cytidine 5'-phosphotransferase, EC 2.7.1.48
   dUTP + Cytidine → CMP + dUDP  (cytosol)

24. ATP:CMP phosphotransferase, EC 2.7.4.14
   ATP + CMP ⇌ ADP + CDP  (cytosol)

25. Carbon-dioxide:L-glutamine amido-ligase (ADP-forming,, EC 6.3.5.5
   H2O + 2 ATP + L-Glutamine + H2CO3 → 2 ADP + Phosphate + L-Glutamate + H+ + Carbamoylphosphate  (cytosol)

26. Carbamoyl-phosphate:L-aspartate carbamoyltransferase, EC 2.1.3.2
   L-Aspartate + Carbamoylphosphate → Phosphate + 2 H+ + N-Carbamoyl-L-aspartate  (cytosol)

27. (S)-Dihydroorotate amidohydrolase, EC 3.5.2.3
   H2O + S-Dihydroorotate ⇌ H+ + N-Carbamoyl-L-aspartate  (cytosol)

28. P1,P4-Bis(5'-nucleosyl)-tetraphosphate nucleotidohydrolase, EC 3.6.1.17
   H2O + UppppU → UTP + UMP  (cytosol)

29. UTP:ammonia ligase(ADP-forming), EC 6.3.4.2
   ATP + NH3 + UTP ⇌ ADP + Phosphate + CTP + 2 H+  (cytosol)

30. UTP:ammonia ligase(ADP-forming), EC 6.3.4.2
   H2O + ATP + L-Glutamine + UTP → ADP + Phosphate + L-Glutamate + CTP + 2 H+  (cytosol)

31. Ribonucleotide reductase: UTP, EC 1.17.4.2
   UTP + trdrd → H2O + dUTP + trdox  (cytosol)

32. dUTP nucleotidohydrolase, EC 3.6.1.19, 3.6.1.23
   H2O + dUTP → PPi + dUMP  (cytosol)

33. 5'-nucleotidase (dUMP), EC 3.1.3.5, 3.1.3.5
   H2O + dUMP → Phosphate + H+ + Deoxyuridine  (cytosol)

34. ATP:deoxyuridine 5'-phosphotransferase, EC 2.7.1.21
   ATP + Deoxyuridine → ADP + dUMP  (cytosol)

35. (S)-Dihydroorotate:(acceptor) oxidoreductase, EC 1.3.1.14, 1.3.99.11, 1.3.3.2
   NADH + H+ + Orotate → NAD + S-Dihydroorotate  (cytosol)

36. Orotidine-5'-phosphate:pyrophosphate phosphoribosyltransferase, EC 2.4.2.10
   PRPP + Orotate → PPi + Orotidylic acid  (cytosol)

37. ATP:dTMP phosphotransferase, EC 2.7.4.12, 2.7.4.9
   ATP + dTMP ⇌ ADP + dTDP  (cytosol)

38. Deoxycytidine aminohydrolase, EC 3.5.4.14, 3.5.4.5
   H2O + H+ + Deoxycytidine → NH3 + Deoxyuridine  (cytosol)

39. 2',3'-Cyclic UMP 3'-nucleotidohydrolase, EC 3.1.4.16
   H2O + 2',3'-Cyclic UMP → 3'-UMP  (cytosol)

40. Uridine 3'-monophosphate phosphohydrolase, EC 3.1.3.6
   H2O + 3'-UMP → Phosphate + H+ + Uridine  (cytosol)

41. 2',3'-Cyclic CMP 3'-nucleotidohydrolase, EC 3.1.4.16
   H2O + 2',3'-Cyclic CMP → 3'-CMP  (cytosol)

42. Cytidine 3'-phosphate phosphohydrolase, EC 3.1.3.6
   H2O + 3'-CMP → Phosphate + H+ + Cytidine  (cytosol)

43. TRDR, EC 1.6.4.5, 1.8.1.9
   NADP + trdrd → NADPH + H+ + trdox  (cytosol)

44. 2'-Deoxyuridine 5'-diphosphate:oxidized-thioredoxin, EC 1.17.4.1
   UDP + trdrd → H2O + dUDP + trdox  (cytosol)

Subsystem: Pyrimidine metabolism